N-glycan degradation in Campylobacter jejuni subsp jejuni 2008 831
Subsystem of AGORA2 Campylobacter jejuni subsp jejuni 2008 831, a genome-scale metabolic model of Campylobacter jejuni subsp jejuni 2008 831, version 2.01. It holds 4 reactions and 4 genes.

reaction | equation | compartment | EC | gene rule | PMID
AAGAAH: 1-beta-Aspartyl-N-acetyl-D-glucosaminylamine L-asparaginohydrolase | N4-(Acetyl-Beta-D-Glucosaminyl)Asparagine + H2O <-> N-acetyl-D-glucosamine + L-asparagine | cytosol | - | WP_002859314.1 | -
ANANBGANANT: CMP-N-acetylneuraminate:alpha-N-acetylneuraminyl-2,3-beta-D-galactoside alpha-2,8-N-acetylneuraminyltransferase | CMP-N-acetyl-beta-neuraminate(2-) + alpha-N-acetylneuraminosyl-(2->3)-beta-D-galactosyl-(1->4)-beta-D-glucosylceramide(1-) <-> CMP + GD3 + H+ | cytosol | - | CJE161_RS04860 | -
ANANGAANT: CMP-N-acetylneuraminate:alpha-N-acetylneuraminyl-2,3-beta-D-galactoside alpha-2,8-N-acetylneuraminyltransferase | alpha-N-Acetylneuraminyl-2,3-beta-D-galactosyl-R + CMP-N-acetyl-beta-neuraminate(2-) <-> alpha-N-Acetylneuraminyl-2,8-alpha-N-acetylneuraminyl-2,3-beta-D- galactosyl-R + CMP + H+ | cytosol | - | CJE161_RS04860 | -
GALGGT: UDP-alpha-D-galactose:D-galactosyl-(1->4)-beta-D-glucosyl-R 3-beta-galactosyltransferase | D-Galactosyl-1,4-beta-D-glucosyl-R + UDP-D-galactose(2-) <-> D-Galactosyl-1,3-beta-D-galactosyl-1,4-beta-D-glucosyl-R + H+ + UDP | cytosol | - | WP_002904029.1 or CJE161_RS06470 | -